Cofactor and Prosthetic Group Biosynthesis in Saccharomyces cerevisiae S288C
Subsystem of iMM904 (mtefagh/sparseQFCA.jl), a genome-scale metabolic model of Saccharomyces cerevisiae S288C. It holds 4 reactions and 32 genes.
The model file names no subsystems; reactions are grouped by the subsystem or pathway that their identifiers have in BiGG, VMH, KEGG or MetaCyc, so a group may be only a fragment of its pathway.

1. NADP phosphatase (NADPPPS), EC 3.1.3.-, 3.1.3.1, 3.1.3.2
   H2O + Nicotinamide adenine dinucleotide phosphate -> Nicotinamide adenine dinucleotide + Phosphate  (cytosol)

2. Dihydrofolate reductase (DHFR), EC 1.5.1.3
   6.58273e-18 1 2 Diacylglycerol yeast specific C3540H6644O500 [cytosol] + 5.00168 3-(4-Hydroxyphenyl)pyruvate [cytosol] + 2936.16 2-Oxoglutarate [mitochondrion] + 20.8833 ATP C10H12N5O13P3 [cytosol] + 4.84198 ATP C10H12N5O13P3 [nucleus] + 1.31655e-17 Decanoyl-CoA (n-C10:0CoA) [cytosol] + 3.94964e-17 Dodecanoyl-CoA (n-C12:0CoA) [cytosol] + DUMP C9H11N2O8P [cytosol] + 5.00168 L-Glutamate [cytosol] + 2.00378e-13 GTP C10H12N5O14P3 [cytosol] + 82.445 H2O [cytosol] + 321.147 H2O [extracellular space] + 4.81606 H+ [mitochondrion] + 8.43886 H+ [vacuole] + 84.2805 Hexadecenoyl-CoA (n-C16:1CoA) [cytosol] + 1.28673 Hexacosanoyl CoA n C260CoA C47H82N7O17P3S [cytosol] + 5,10-Methylenetetrahydrofolate [cytosol] + 0.384705 Nicotinamide adenine dinucleotide [cytosol] + Nicotinamide adenine dinucleotide phosphate - reduced [cytosol] + 4.81606 Nicotinamide adenine dinucleotide phosphate - reduced [mitochondrion] + 5.92445e-17 Octadecynoyl CoA n C182CoA C39H62N7O17P3S [cytosol] + 34.7416 Octadecenoyl-CoA (n-C18:1CoA) [cytosol] + 2.57345 Palmitoyl-CoA (n-C16:0CoA) [cytosol] + 65.1612 5-Phospho-alpha-D-ribose 1-diphosphate [cytosol] + 3.86018 Stearoyl-CoA (n-C18:0CoA) [cytosol] + 1.93009 Tetradecanoyl-CoA (n-C14:0CoA) [cytosol] + 4.81606 Oxidized thioredoxin [mitochondrion] + 31.1622 L-Tryptophan [cytosol] + 3.43718 L-Tyrosine [cytosol] + 4.84198 UMP C9H11N2O9P [nucleus] + 0.177684 Uracil [cytosol] + 50.0987 Uridine [extracellular space] + 41.2225 UTP C9H11N2O15P3 [cytosol] + 2936.16 L-Valine [mitochondrion] + 72.7847 Xanthine [cytosol] + 20.0476 Xanthosine [extracellular space] + 2.01463 D-Xylose [extracellular space] + 12.4595 Xylitol C5H12O5 [extracellular space] + 5.05274 D-Xylulose [cytosol] + 26.642 Zymosterol C27H44O [cytosol] + 3.21147 Zymosterol ester yeast specific C1694H2993O101 [extracellular space] -> 2936.16 3-Methyl-2-oxobutanoate [mitochondrion] + 20.8833 ADP C10H12N5O10P2 [cytosol] + 4.84198 ADP C10H12N5O10P2 [nucleus] + 5.00168 2-Oxoglutarate [cytosol] + 128.673 Coenzyme A [cytosol] + DTMP C10H13N2O8P [cytosol] + 2.00378e-13 GDP C10H12N5O11P2 [cytosol] + 2936.16 L-Glutamate [mitochondrion] + 150.136 H+ [cytosol] + 282.163 H+ [extracellular space] + 1.81899e-14 Hexadecanoate (n-C16:0) [cytosol] + 6.42295 Hexadecanoate (n-C16:0) [extracellular space] + 5.95719e-13 Hexadecenoate (n-C16:1) [cytosol] + 210.352 Hexadecenoate (n-C16:1) [extracellular space] + 9.09495e-15 Hexacosanoate n C260 C26H51O2 [cytosol] + 3.21147 Hexacosanoate n C260 C26H51O2 [extracellular space] + 0.384705 Nicotinamide adenine dinucleotide - reduced [cytosol] + Nicotinamide adenine dinucleotide phosphate [cytosol] + 4.81606 Nicotinamide adenine dinucleotide phosphate [mitochondrion] + 2.72848e-14 Octadecanoate (n-C18:0) [cytosol] + 9.63442 Octadecanoate (n-C18:0) [extracellular space] + 2.45564e-13 Octadecenoate (n-C18:1) [cytosol] + 86.7098 Octadecenoate (n-C18:1) [extracellular space] + 82.445 Phosphate [cytosol] + 65.1612 Diphosphate [cytosol] + 5,6,7,8-Tetrahydrofolate [cytosol] + 4.81606 Reduced thioredoxin [mitochondrion] + 6.58273e-18 Triglyceride yeast specific C5160H9566O600 [cytosol] + 31.1622 L-Tryptophan [extracellular space] + 1.36424e-14 Tetradecanoate (n-C14:0) [cytosol] + 4.81721 Tetradecanoate (n-C14:0) [extracellular space] + 8.43886 L-Tyrosine [vacuole] + 4.84198 UDP C9H11N2O12P2 [nucleus] + 56.846 UMP C9H11N2O9P [cytosol] + 34.6529 Uridine [cytosol] + 7.80117 Xanthine [extracellular space] + 64.9835 Xanthosine 5'-phosphate [cytosol] + 20.0476 Xanthosine [cytosol] + 5.43745 D-Xylulose 5-phosphate [cytosol] + 2.01463 D-Xylose [cytosol] + 12.0748 Xylitol C5H12O5 [cytosol] + 28.5667 Zymosterol C27H44O [extracellular space] + 1.28673 Zymosterol ester yeast specific C1694H2993O101 [cytosol]
   Genes: DFR1 [YOR236W] and CDC21 [YOR074C] and TRX3 [YCR083W] and TRR2 [YHR106W] and DGA1 [YOR245C] and TAT2 [YOL020W] and AAT2 [YLR027C] and AVT1 [YJR001W] and URA6 [YKL024C] and FUR1 [YHR128W] and URK1 [YNR012W] and URK1 [YNR012W] and FUI1 [YBL042C] and YND1 [YER005W] and BAT1 [YHR208W] and XPT1 [YJR133W] and XKS1 [YGR194C] and GRE3 [YHR104W] and XYL2 [YLR070C] and ARE1 [YCR048W] and YEH1 [YLL012W] and YEH2 [YLR020C] and AUS1 [YOR011W]

3. 2-dehydropantoate 2-reductase (DPR), EC 1.1.1.169
   2-Dehydropantoate [cytosol] + 4.26691 3-(4-Hydroxyphenyl)pyruvate [cytosol] + 239.726 2-Oxoglutarate [mitochondrion] + 20.4833 ATP C10H12N5O13P3 [cytosol] + 8.30723 ATP C10H12N5O13P3 [nucleus] + 4.26691 L-Glutamate [cytosol] + 9.14121e-16 GTP C10H12N5O14P3 [cytosol] + 165.567 H2O [cytosol] + 201.104 H2O [extracellular space] + 18875 H+ [extracellular space] + 13.7767 H+ [mitochondrion] + 2.63926 H+ [vacuole] + 5.23944 Hexadecenoyl-CoA (n-C16:1CoA) [cytosol] + 0.0799914 Hexacosanoyl CoA n C260CoA C47H82N7O17P3S [cytosol] + 2.03989 Nicotinamide adenine dinucleotide [cytosol] + Nicotinamide adenine dinucleotide phosphate - reduced [cytosol] + 13.7767 Nicotinamide adenine dinucleotide phosphate - reduced [mitochondrion] + 2.15977 Octadecenoyl-CoA (n-C18:1CoA) [cytosol] + 0.159983 Palmitoyl-CoA (n-C16:0CoA) [cytosol] + 4.5251e-12 5-Phospho-alpha-D-ribose 1-diphosphate [cytosol] + 0.239974 Stearoyl-CoA (n-C18:0CoA) [cytosol] + 0.119987 Tetradecanoyl-CoA (n-C14:0CoA) [cytosol] + 13.7767 Oxidized thioredoxin [mitochondrion] + 15.2109 L-Tryptophan [cytosol] + 8.30723 UMP C9H11N2O9P [nucleus] + 3.89982e-12 Uracil [cytosol] + 1.10386 Uridine [extracellular space] + 72.9736 UTP C9H11N2O15P3 [cytosol] + 239.726 L-Valine [mitochondrion] + 773.419 Xanthine [cytosol] + 19090.2 Xanthosine [extracellular space] + 1.47133 D-Xylose [extracellular space] + 1.56399 Xylitol C5H12O5 [cytosol] + 0.475893 Xylitol C5H12O5 [extracellular space] + 18.4435 D-Xylulose [cytosol] + 0.116209 Zymosterol ester yeast specific C1694H2993O101 [cytosol] + 2.01104 Zymosterol ester yeast specific C1694H2993O101 [extracellular space] -> 239.726 3-Methyl-2-oxobutanoate [mitochondrion] + 20.4833 ADP C10H12N5O10P2 [cytosol] + 8.30723 ADP C10H12N5O10P2 [nucleus] + 4.26691 2-Oxoglutarate [cytosol] + 7.99914 Coenzyme A [cytosol] + 9.14121e-16 GDP C10H12N5O11P2 [cytosol] + 239.726 L-Glutamate [mitochondrion] + 19265.8 H+ [cytosol] + 0.392401 Hexadecanoate (n-C16:0) [cytosol] + 4.02208 Hexadecanoate (n-C16:0) [extracellular space] + 12.8511 Hexadecenoate (n-C16:1) [cytosol] + 131.723 Hexadecenoate (n-C16:1) [extracellular space] + 0.1962 Hexacosanoate n C260 C26H51O2 [cytosol] + 2.01104 Hexacosanoate n C260 C26H51O2 [extracellular space] + 2.03989 Nicotinamide adenine dinucleotide - reduced [cytosol] + Nicotinamide adenine dinucleotide phosphate [cytosol] + 13.7767 Nicotinamide adenine dinucleotide phosphate [mitochondrion] + 0.588601 Octadecanoate (n-C18:0) [cytosol] + 6.03312 Octadecanoate (n-C18:0) [extracellular space] + 5.29741 Octadecenoate (n-C18:1) [cytosol] + 54.2981 Octadecenoate (n-C18:1) [extracellular space] + (R)-Pantoate [cytosol] + 145.947 Phosphate [cytosol] + 4.5251e-12 Diphosphate [cytosol] + 13.7767 Reduced thioredoxin [mitochondrion] + 15.2109 L-Tryptophan [extracellular space] + 0.2943 Tetradecanoate (n-C14:0) [cytosol] + 3.01656 Tetradecanoate (n-C14:0) [extracellular space] + 1.62765 L-Tyrosine [cytosol] + 2.63926 L-Tyrosine [vacuole] + 8.30723 UDP C9H11N2O12P2 [nucleus] + 72.9736 UMP C9H11N2O9P [cytosol] + 1.10386 Uridine [cytosol] + 773.419 Xanthine [extracellular space] + 6.25278e-13 Xanthosine 5'-phosphate [cytosol] + 19090.2 Xanthosine [cytosol] + 20.4833 D-Xylulose 5-phosphate [cytosol] + 1.47133 D-Xylose [cytosol] + 0.116209 Zymosterol C27H44O [cytosol] + 2.01104 Zymosterol C27H44O [extracellular space]
   Genes: PAN5 [YHR063C] and TRX3 [YCR083W] and TRR2 [YHR106W] and TAT2 [YOL020W] and AAT2 [YLR027C] and AVT1 [YJR001W] and URA6 [YKL024C] and FUR1 [YHR128W] and URK1 [YNR012W] and FUI1 [YBL042C] and YND1 [YER005W] and BAT1 [YHR208W] and XPT1 [YJR133W] and XKS1 [YGR194C] and XYL2 [YLR070C] and ARE1 [YCR048W] and YEH1 [YLL012W] and YEH2 [YLR020C] and AUS1 [YOR011W]

4. Dimethylallyltranstransferase (DMATT), EC 2.5.1.1
   3.03478e-16 1 2 Diacylglycerol yeast specific C3540H6644O500 [cytosol] + 0.502681 3-(4-Hydroxyphenyl)pyruvate [cytosol] + 0.333333 R 5 Phosphomevalonate C6H10O7P [cytosol] + 1456.24 2-Oxoglutarate [mitochondrion] + 6.10411 ATP C10H12N5O13P3 [cytosol] + 7.9279 ATP C10H12N5O13P3 [nucleus] + 6.06956e-16 Decanoyl-CoA (n-C10:0CoA) [cytosol] + 1.82087e-15 Dodecanoyl-CoA (n-C12:0CoA) [cytosol] + 3 Farnesyl diphosphate [cytosol] + 0.502681 L-Glutamate [cytosol] + 1.89689e-13 GTP C10H12N5O14P3 [cytosol] + 89.9303 H2O [cytosol] + 28.3012 H2O [extracellular space] + 9.55266 H+ [mitochondrion] + 2 H+ [endoplasmic reticulum] + 14.803 H+ [vacuole] + 2.04511 Hexadecenoyl-CoA (n-C16:1CoA) [cytosol] + 0.031223 Hexacosanoyl CoA n C260CoA C47H82N7O17P3S [cytosol] + 0.333333 Hydroxymethylglutaryl CoA C27H39N7O20P3S [cytosol] + 2.66667 Isopentenyl diphosphate [cytosol] + 4.44089e-16 Nicotinamide adenine dinucleotide [cytosol] + 2.66667 Nicotinamide adenine dinucleotide phosphate - reduced [cytosol] + 9.55266 Nicotinamide adenine dinucleotide phosphate - reduced [mitochondrion] + 2 Nicotinamide adenine dinucleotide phosphate - reduced [endoplasmic reticulum] + 2 O2 [cytosol] + 2.7313e-15 Octadecynoyl CoA n C182CoA C39H62N7O17P3S [cytosol] + 0.843022 Octadecenoyl-CoA (n-C18:1CoA) [cytosol] + 0.062446 Palmitoyl-CoA (n-C16:0CoA) [cytosol] + 50.2404 5-Phospho-alpha-D-ribose 1-diphosphate [cytosol] + 0.0936691 Stearoyl-CoA (n-C18:0CoA) [cytosol] + 0.0468345 Tetradecanoyl-CoA (n-C14:0CoA) [cytosol] + 9.55266 Oxidized thioredoxin [mitochondrion] + 35.4996 L-Tryptophan [cytosol] + 14.3004 L-Tyrosine [cytosol] + 7.9279 UMP C9H11N2O9P [nucleus] + 0.0127142 Uracil [cytosol] + 1.20934 Uridine [extracellular space] + 45.9651 UTP C9H11N2O15P3 [cytosol] + 1456.24 L-Valine [mitochondrion] + 831.506 Xanthine [cytosol] + 1.43903 Xanthosine [extracellular space] + 0.638504 D-Xylose [extracellular space] + 74.063 Xylitol C5H12O5 [extracellular space] + 5.43745 D-Xylulose [cytosol] + 0.031223 Zymosterol C27H44O [cytosol] + 0.283012 Zymosterol ester yeast specific C1694H2993O101 [extracellular space] -> 1456.24 3-Methyl-2-oxobutanoate [mitochondrion] + 6.10411 ADP C10H12N5O10P2 [cytosol] + 7.9279 ADP C10H12N5O10P2 [nucleus] + 0.502681 2-Oxoglutarate [cytosol] + 0.333333 CO2 [cytosol] + 3.45564 Coenzyme A [cytosol] + 1.89689e-13 GDP C10H12N5O11P2 [cytosol] + 1456.24 L-Glutamate [mitochondrion] + 76.6528 H+ [cytosol] + 61.1524 H+ [extracellular space] + 1.31664e-13 Hexadecanoate (n-C16:0) [cytosol] + 0.566024 Hexadecanoate (n-C16:0) [extracellular space] + 4.31198e-12 Hexadecenoate (n-C16:1) [cytosol] + 18.5373 Hexadecenoate (n-C16:1) [extracellular space] + 6.58318e-14 Hexacosanoate n C260 C26H51O2 [cytosol] + 0.283012 Hexacosanoate n C260 C26H51O2 [extracellular space] + 2 Lanosterol C30H50O [cytosol] + 0.333333 R Mevalonate C6H11O4 [cytosol] + 4.44089e-16 Nicotinamide adenine dinucleotide - reduced [cytosol] + 2.66667 Nicotinamide adenine dinucleotide phosphate [cytosol] + 9.55266 Nicotinamide adenine dinucleotide phosphate [mitochondrion] + 2 Nicotinamide adenine dinucleotide phosphate [endoplasmic reticulum] + 1.97495e-13 Octadecanoate (n-C18:0) [cytosol] + 0.849035 Octadecanoate (n-C18:0) [extracellular space] + 1.77746e-12 Octadecenoate (n-C18:1) [cytosol] + 7.64132 Octadecenoate (n-C18:1) [extracellular space] + 92.2636 Phosphate [cytosol] + 56.2404 Diphosphate [cytosol] + 9.55266 Reduced thioredoxin [mitochondrion] + 3.03478e-16 Triglyceride yeast specific C5160H9566O600 [cytosol] + 35.4996 L-Tryptophan [extracellular space] + 9.87477e-14 Tetradecanoate (n-C14:0) [cytosol] + 0.424518 Tetradecanoate (n-C14:0) [extracellular space] + 14.803 L-Tyrosine [vacuole] + 7.9279 UDP C9H11N2O12P2 [nucleus] + 45.9778 UMP C9H11N2O9P [cytosol] + 1.20934 Uridine [cytosol] + 781.278 Xanthine [extracellular space] + 50.2277 Xanthosine 5'-phosphate [cytosol] + 1.43903 Xanthosine [cytosol] + 5.43745 D-Xylulose 5-phosphate [cytosol] + 0.638504 D-Xylose [cytosol] + 74.063 Xylitol C5H12O5 [cytosol] + 0.283012 Zymosterol C27H44O [extracellular space] + 0.031223 Zymosterol ester yeast specific C1694H2993O101 [cytosol]
   Genes: ERG20 [YJL167W] and MVD1 [YNR043W] and ERG20 [YJL167W] and HMG1 [YML075C] and IDI1 [YPL117C] and ERG7 [YHR072W] and ERG8 [YMR220W] and ERG1 [YGR175C] and NCP1 [YHR042W] and ERG9 [YHR190W] and TRX3 [YCR083W] and TRR2 [YHR106W] and DGA1 [YOR245C] and TAT2 [YOL020W] and AAT2 [YLR027C] and AVT1 [YJR001W] and URA6 [YKL024C] and FUR1 [YHR128W] and URK1 [YNR012W] and FUI1 [YBL042C] and YND1 [YER005W] and BAT1 [YHR208W] and XPT1 [YJR133W] and XKS1 [YGR194C] and GRE3 [YHR104W] and XYL2 [YLR070C] and ARE1 [YCR048W] and YEH1 [YLL012W] and YEH2 [YLR020C] and AUS1 [YOR011W]